A KEGG organism pathway
Organism: Burkholderia plantarii PG1 (Prokaryotes > Bacteria > Betaproteobacteria > Burkholderia)
Projected from a reference pathway through KEGG orthologs, so not all of it need apply to this organism.

Reaction sequence 1
1. Pyruvate + Thiamin diphosphate => 2-(alpha-Hydroxyethyl)thiamine diphosphate. Pyruvate + Thiamin diphosphate <=> 2-(alpha-Hydroxyethyl)thiamine diphosphate + CO2 (R00014, EC 1.2.4.1). Catalysed by pyruvate dehydrogenase E1 component: pdhA1 (BGL_1c10940), pdhA3 (BGL_1c26360), aceE (BGL_2c08130).
2. 2-(alpha-Hydroxyethyl)thiamine diphosphate + Enzyme N6-(lipoyl)lysine <=> [Dihydrolipoyllysine-residue acetyltransferase] S-acetyldihydrolipoyllysine + Thiamin diphosphate (R03270, EC 1.2.4.1). Catalysed by pyruvate dehydrogenase E1 component: pdhA1, pdhA3, aceE.
3. [Dihydrolipoyllysine-residue acetyltransferase] S-acetyldihydrolipoyllysine => Acetyl-CoA + Enzyme N6-(dihydrolipoyl)lysine. Acetyl-CoA + Enzyme N6-(dihydrolipoyl)lysine <=> CoA + [Dihydrolipoyllysine-residue acetyltransferase] S-acetyldihydrolipoyllysine (R02569, EC 2.3.1.12). Catalysed by pyruvate dehydrogenase E2 component (dihydrolipoyllysine-residue acetyltransferase): acoC (BGL_1c22640), pdhB (BGL_1c26350).
* Alternative to steps 1-3: Pyruvate => Acetyl-CoA. Pyruvate + CoA + NAD+ <=> Acetyl-CoA + CO2 + NADH + H+ (R00209, EC 1.2.1.104). Catalysed by pyruvate dehydrogenase E1 component: pdhA1, pdhA3, aceE; dihydrolipoyl dehydrogenase: odhL (BGL_1c16200), lpdA (BGL_1c26340), lpdA (BGL_2c02430); pyruvate dehydrogenase E2 component (dihydrolipoyllysine-residue acetyltransferase): acoC, pdhB.
4. Enzyme N6-(dihydrolipoyl)lysine <=> Enzyme N6-(lipoyl)lysine. Enzyme N6-(dihydrolipoyl)lysine + NAD+ <=> Enzyme N6-(lipoyl)lysine + NADH + H+ (R07618, EC 1.8.1.4). Catalysed by dihydrolipoyl dehydrogenase: odhL, lpdA.

Reaction sequence 2
1. Octanoyl-[acp] => [Lipoyl-carrier protein E2]-N6-octanoyl-L-lysine. Octanoyl-[acp] + Lipoyl-carrier protein E2 <=> [Lipoyl-carrier protein E2]-N6-octanoyl-L-lysine + Acyl-carrier protein (R12427, EC 2.3.1.181). Catalysed by lipoyl(octanoyl) transferase: lipB (BGL_1c33820).
2. [Lipoyl-carrier protein E2]-N6-octanoyl-L-lysine => Enzyme N6-(dihydrolipoyl)lysine. [Lipoyl-carrier protein E2]-N6-octanoyl-L-lysine + [Fe-S] cluster scaffold protein carrying a [4Fe-4S]2+ cluster + 2 S-Adenosyl-L-methionine + 2 Reduced [2Fe-2S] ferredoxin + 8 H+ <=> Enzyme N6-(dihydrolipoyl)lysine + [Fe-S] cluster scaffold protein + 2 Hydrogen sulfide + 4 Fe2+ + 2 L-Methionine + 2 5'-Deoxyadenosine + 2 Oxidized [2Fe-2S] ferredoxin (R12423, EC 2.8.1.8). Catalysed by lipoyl synthase: lipA (BGL_1c33810).
3. From the substrate of step 1: Octanoyl-[acp] => [Glycine cleavage system H]-N6-octanoyl-L-lysine. Octanoyl-[acp] + Glycine cleavage system H <=> [Glycine cleavage system H]-N6-octanoyl-L-lysine + Acyl-carrier protein (R12428, EC 2.3.1.181). Catalysed by lipoyl(octanoyl) transferase: lipB.
4. [Glycine cleavage system H]-N6-octanoyl-L-lysine => Dihydrolipoylprotein. [Glycine cleavage system H]-N6-octanoyl-L-lysine + [Fe-S] cluster scaffold protein carrying a [4Fe-4S]2+ cluster + 2 S-Adenosyl-L-methionine + 2 Reduced [2Fe-2S] ferredoxin + 8 H+ <=> Dihydrolipoylprotein + [Fe-S] cluster scaffold protein + 2 Hydrogen sulfide + 4 Fe2+ + 2 L-Methionine + 2 5'-Deoxyadenosine + 2 Oxidized [2Fe-2S] ferredoxin (R12424, EC 2.8.1.8). Catalysed by lipoyl synthase: lipA.

Reaction sequence 3
1. Glycine + Lipoylprotein <=> [Protein]-S8-aminomethyldihydrolipoyllysine + CO2 (R03425, EC 1.4.4.2). Catalysed by glycine cleavage system P protein (glycine dehydrogenase): gcvP (BGL_1c00970).
2. [Protein]-S8-aminomethyldihydrolipoyllysine + Tetrahydrofolate <=> Dihydrolipoylprotein + 5,10-Methylenetetrahydrofolate + Ammonia (R04125, EC 2.1.2.10). Catalysed by glycine cleavage system T protein (aminomethyltransferase): gcvT1 (BGL_1c00990).
3. Dihydrolipoylprotein <=> Lipoylprotein. Dihydrolipoylprotein + NAD+ <=> Lipoylprotein + NADH + H+ (R03815, EC 1.8.1.4). Catalysed by dihydrolipoyl dehydrogenase: odhL, lpdA.
4. From the substrate of step 2: Glycine + Tetrahydrofolate => Ammonia + 5,10-Methylenetetrahydrofolate. Glycine + Tetrahydrofolate + NAD+ <=> 5,10-Methylenetetrahydrofolate + Ammonia + CO2 + NADH + H+ (R01221, EC 1.4.1.27). Catalysed by glycine cleavage system P protein (glycine dehydrogenase): gcvP; dihydrolipoyl dehydrogenase: odhL, lpdA; glycine cleavage system T protein (aminomethyltransferase): gcvT1; glycine cleavage system H protein: gcvH (BGL_1c00980).

Further reactions
* Links Enzyme N6-(dihydrolipoyl)lysine + 2-Methylpropanoyl-CoA and [Dihydrolipoyllysine-residue (2-methylpropanoyl)transferase] S-(2-methylpropanoyl)dihydrolipoyllysine. 2-Methylpropanoyl-CoA + Enzyme N6-(dihydrolipoyl)lysine <=> CoA + [Dihydrolipoyllysine-residue (2-methylpropanoyl)transferase] S-(2-methylpropanoyl)dihydrolipoyllysine (R02662, EC 2.3.1.168). Catalysed by 2-oxoisovalerate dehydrogenase E2 component (dihydrolipoyl transacylase): bkdB (BGL_2c02420).
* Links Enzyme N6-(dihydrolipoyl)lysine + (S)-2-Methylbutanoyl-CoA and [Dihydrolipoyllysine-residue (2-methylpropanoyl)transferase] S-(2-methylbutanoyl)dihydrolipoyllysine. (S)-2-Methylbutanoyl-CoA + Enzyme N6-(dihydrolipoyl)lysine <=> CoA + [Dihydrolipoyllysine-residue (2-methylpropanoyl)transferase] S-(2-methylbutanoyl)dihydrolipoyllysine (R03174, EC 2.3.1.168). Catalysed by 2-oxoisovalerate dehydrogenase E2 component (dihydrolipoyl transacylase): bkdB.
* Links Enzyme N6-(dihydrolipoyl)lysine + 3-Methylbutanoyl-CoA and [Dihydrolipoyllysine-residue (2-methylpropanoyl)transferase] S-(3-methylbutanoyl)dihydrolipoyllysine. 3-Methylbutanoyl-CoA + Enzyme N6-(dihydrolipoyl)lysine <=> CoA + [Dihydrolipoyllysine-residue (2-methylpropanoyl)transferase] S-(3-methylbutanoyl)dihydrolipoyllysine (R04097, EC 2.3.1.168). Catalysed by 2-oxoisovalerate dehydrogenase E2 component (dihydrolipoyl transacylase): bkdB.
* 2-Oxoglutarate + Thiamin diphosphate => 3-Carboxy-1-hydroxypropyl-ThPP. 2-Oxoglutarate + Thiamin diphosphate <=> 3-Carboxy-1-hydroxypropyl-ThPP + CO2 (R00621, EC 1.2.4.2). Catalysed by 2-oxoglutarate dehydrogenase E1 component: sucA (BGL_1c16180), BGL_2c27770.
* 3-Carboxy-1-hydroxypropyl-ThPP + Enzyme N6-(lipoyl)lysine <=> [Dihydrolipoyllysine-residue succinyltransferase] S-succinyldihydrolipoyllysine + Thiamin diphosphate (R03316, EC 1.2.4.2). Catalysed by 2-oxoglutarate dehydrogenase E1 component: sucA, BGL_2c27770.
* Links Thiamin diphosphate + 3-Methyl-2-oxobutanoic acid and 2-Methyl-1-hydroxypropyl-ThPP. 3-Methyl-2-oxobutanoic acid + Thiamin diphosphate <=> 2-Methyl-1-hydroxypropyl-ThPP + CO2 (R07599, EC 1.2.4.4). Catalysed by 2-oxoisovalerate dehydrogenase E1 component subunit alpha: bkdA1 (BGL_2c02400); 2-oxoisovalerate dehydrogenase E1 component subunit beta: bkdA2 (BGL_2c02410).
* Links 2-Methyl-1-hydroxypropyl-ThPP + Enzyme N6-(lipoyl)lysine and Thiamin diphosphate + [Dihydrolipoyllysine-residue (2-methylpropanoyl)transferase] S-(2-methylpropanoyl)dihydrolipoyllysine. 2-Methyl-1-hydroxypropyl-ThPP + Enzyme N6-(lipoyl)lysine <=> [Dihydrolipoyllysine-residue (2-methylpropanoyl)transferase] S-(2-methylpropanoyl)dihydrolipoyllysine + Thiamin diphosphate (R07600, EC 1.2.4.4). Catalysed by 2-oxoisovalerate dehydrogenase E1 component subunit alpha: bkdA1; 2-oxoisovalerate dehydrogenase E1 component subunit beta: bkdA2.
* Links Thiamin diphosphate + 4-Methyl-2-oxopentanoate and 3-Methyl-1-hydroxybutyl-ThPP. 4-Methyl-2-oxopentanoate + Thiamin diphosphate <=> 3-Methyl-1-hydroxybutyl-ThPP + CO2 (R07601, EC 1.2.4.4). Catalysed by 2-oxoisovalerate dehydrogenase E1 component subunit alpha: bkdA1; 2-oxoisovalerate dehydrogenase E1 component subunit beta: bkdA2.
* Links 3-Methyl-1-hydroxybutyl-ThPP + Enzyme N6-(lipoyl)lysine and Thiamin diphosphate + [Dihydrolipoyllysine-residue (2-methylpropanoyl)transferase] S-(3-methylbutanoyl)dihydrolipoyllysine. 3-Methyl-1-hydroxybutyl-ThPP + Enzyme N6-(lipoyl)lysine <=> [Dihydrolipoyllysine-residue (2-methylpropanoyl)transferase] S-(3-methylbutanoyl)dihydrolipoyllysine + Thiamin diphosphate (R07602, EC 1.2.4.4). Catalysed by 2-oxoisovalerate dehydrogenase E1 component subunit alpha: bkdA1; 2-oxoisovalerate dehydrogenase E1 component subunit beta: bkdA2.
* Links Thiamin diphosphate + (S)-3-Methyl-2-oxopentanoic acid and 2-Methyl-1-hydroxybutyl-ThPP. (S)-3-Methyl-2-oxopentanoic acid + Thiamin diphosphate <=> 2-Methyl-1-hydroxybutyl-ThPP + CO2 (R07603, EC 1.2.4.4). Catalysed by 2-oxoisovalerate dehydrogenase E1 component subunit alpha: bkdA1; 2-oxoisovalerate dehydrogenase E1 component subunit beta: bkdA2.
* Links 2-Methyl-1-hydroxybutyl-ThPP + Enzyme N6-(lipoyl)lysine and Thiamin diphosphate + [Dihydrolipoyllysine-residue (2-methylpropanoyl)transferase] S-(2-methylbutanoyl)dihydrolipoyllysine. 2-Methyl-1-hydroxybutyl-ThPP + Enzyme N6-(lipoyl)lysine <=> [Dihydrolipoyllysine-residue (2-methylpropanoyl)transferase] S-(2-methylbutanoyl)dihydrolipoyllysine + Thiamin diphosphate (R07604, EC 1.2.4.4). Catalysed by 2-oxoisovalerate dehydrogenase E1 component subunit alpha: bkdA1; 2-oxoisovalerate dehydrogenase E1 component subunit beta: bkdA2.
* [Dihydrolipoyllysine-residue succinyltransferase] S-glutaryldihydrolipoyllysine => Enzyme N6-(dihydrolipoyl)lysine + Glutaryl-CoA. Glutaryl-CoA + Enzyme N6-(dihydrolipoyl)lysine <=> CoA + [Dihydrolipoyllysine-residue succinyltransferase] S-glutaryldihydrolipoyllysine (R02571, EC 2.3.1.61). Catalysed by 2-oxoglutarate dehydrogenase E2 component (dihydrolipoamide succinyltransferase): sucB (BGL_1c16190).
* [Dihydrolipoyllysine-residue succinyltransferase] S-succinyldihydrolipoyllysine => Succinyl-CoA + Enzyme N6-(dihydrolipoyl)lysine. Succinyl-CoA + Enzyme N6-(dihydrolipoyl)lysine <=> CoA + [Dihydrolipoyllysine-residue succinyltransferase] S-succinyldihydrolipoyllysine (R02570, EC 2.3.1.61). Catalysed by 2-oxoglutarate dehydrogenase E2 component (dihydrolipoamide succinyltransferase): sucB.

Name of this pathway: Lipoic acid metabolism - Burkholderia plantarii PG1
KEGG pathway bgp00785
Class: Metabolism > Metabolism of cofactors and vitamins

Modules complete in this genome
* Glycine cleavage system (M00621)
* Pyruvate oxidation, pyruvate => acetyl-CoA (M00307)
* Lipoic acid biosynthesis, plants and bacteria, octanoyl-ACP => dihydrolipoyl-E2/H (M00881)
